Pathway: Phenylalanine, tyrosine and tryptophan biosynthesis - Marinobacter sp. RI1
KEGG pathway mrx00400
Organism: Marinobacter sp. RI1 (Prokaryotes > Bacteria > other Gammaproteobacteria > Marinobacter)
Derived from the reference map by orthology, which does not show that the pathway is active here.
Only part of this genome's gene assignments is listed here.
Class: Metabolism > Amino acid metabolism

Shikimate pathway, phosphoenolpyruvate + erythrose-4P => chorismate (module M00022, complete in this genome):
1) Phosphoenolpyruvate + D-Erythrose 4-phosphate => 2-Dehydro-3-deoxy-D-arabino-heptonate 7-phosphate. Phosphoenolpyruvate + D-Erythrose 4-phosphate + H2O <=> 2-Dehydro-3-deoxy-D-arabino-heptonate 7-phosphate + Orthophosphate (R01826, EC 2.5.1.54). Catalysed by 3-deoxy-7-phosphoheptulonate synthase: MspRI1_09230, MspRI1_23510; 3-deoxy-7-phosphoheptulonate synthase: aroF (MspRI1_26990).
2) 2-Dehydro-3-deoxy-D-arabino-heptonate 7-phosphate => 3-Dehydroquinate. 2-Dehydro-3-deoxy-D-arabino-heptonate 7-phosphate <=> 3-Dehydroquinate + Orthophosphate (R03083, EC 4.2.3.4). Catalysed by 3-dehydroquinate synthase: aroB (MspRI1_33300).
3) 3-Dehydroquinate <=> 3-Dehydroshikimate. 3-Dehydroquinate <=> 3-Dehydroshikimate + H2O (R03084, EC 4.2.1.10). Catalysed by 3-dehydroquinate dehydratase II: aroQ (MspRI1_09770).
4) 3-Dehydroshikimate <=> Shikimate. Shikimate + NADP+ <=> 3-Dehydroshikimate + NADPH + H+ (R02413, EC 1.1.1.25). Catalysed by shikimate dehydrogenase: aroE (MspRI1_04640).
5) Shikimate => Shikimate 3-phosphate. ATP + Shikimate <=> ADP + Shikimate 3-phosphate (R02412, EC 2.7.1.71). Catalysed by shikimate kinase: thrB (MspRI1_27930), aroK (MspRI1_33310).
6) Shikimate 3-phosphate <=> 5-O-(1-Carboxyvinyl)-3-phosphoshikimate. Reaction R03460.
7) 5-O-(1-Carboxyvinyl)-3-phosphoshikimate => Chorismate. 5-O-(1-Carboxyvinyl)-3-phosphoshikimate <=> Chorismate + Orthophosphate (R01714, EC 4.2.3.5). Catalysed by chorismate synthase: aroC (MspRI1_23750).

Tryptophan biosynthesis, chorismate => tryptophan (module M00023, complete in this genome):
1) Chorismate => Anthranilate. Chorismate + Ammonia <=> Anthranilate + Pyruvate + H2O (R00985, EC 4.1.3.27). Catalysed by anthranilate synthase component I: trpE (MspRI1_08920); anthranilate synthase component II: MspRI1_08910. Alternatively: Chorismate + L-Glutamine <=> Anthranilate + Pyruvate + L-Glutamate (R00986, EC 4.1.3.27). Catalysed by anthranilate synthase component I: trpE; anthranilate synthase component II: MspRI1_08910.
2) Anthranilate <=> N-(5-Phospho-D-ribosyl)anthranilate. Reaction R01073.
3) N-(5-Phospho-D-ribosyl)anthranilate <=> 1-(2-Carboxyphenylamino)-1-deoxy-D-ribulose 5-phosphate. Reaction R03509.
4) 1-(2-Carboxyphenylamino)-1-deoxy-D-ribulose 5-phosphate <=> Indoleglycerol phosphate. 1-(2-Carboxyphenylamino)-1-deoxy-D-ribulose 5-phosphate <=> Indoleglycerol phosphate + CO2 + H2O (R03508, EC 4.1.1.48). Catalysed by indole-3-glycerol phosphate synthase: trpC (MspRI1_08890).
5) Indoleglycerol phosphate <=> L-Tryptophan. L-Serine + Indoleglycerol phosphate <=> L-Tryptophan + D-Glyceraldehyde 3-phosphate + H2O (R02722, EC 4.2.1.20). Catalysed by tryptophan synthase alpha chain: trpA (MspRI1_23630); tryptophan synthase beta chain: trpB (MspRI1_23640); tryptophan synthase beta chain: MspRI1_12860.

Further reactions:
- Chorismate <=> Prephenate (R01715, EC 5.4.99.5). Catalysed by chorismate mutase / prephenate dehydratase: pheA (MspRI1_19870).
- Prephenate => Phenylpyruvate. Prephenate <=> Phenylpyruvate + H2O + CO2 (R01373, EC 4.2.1.51). Catalysed by chorismate mutase / prephenate dehydratase: pheA.
- Phenylpyruvate <=> L-Phenylalanine. L-Phenylalanine + 2-Oxoglutarate <=> Phenylpyruvate + L-Glutamate (R00694, EC 2.6.1.9). Catalysed by histidinol-phosphate aminotransferase: hisC_1 (MspRI1_16490), hisC_2 (MspRI1_19880).
- 3-(4-Hydroxyphenyl)pyruvate <=> L-Tyrosine. L-Tyrosine + 2-Oxoglutarate <=> 3-(4-Hydroxyphenyl)pyruvate + L-Glutamate (R00734, EC 2.6.1.9). Catalysed by histidinol-phosphate aminotransferase: hisC_1, hisC_2.
- L-Arogenate => L-Phenylalanine. L-Arogenate <=> L-Phenylalanine + H2O + CO2 (R00691, EC 4.2.1.51). Catalysed by chorismate mutase / prephenate dehydratase: pheA.
- Indoleglycerol phosphate <=> Indole. Indoleglycerol phosphate <=> Indole + D-Glyceraldehyde 3-phosphate (R02340, EC 4.2.1.20). Catalysed by tryptophan synthase alpha chain: trpA; tryptophan synthase beta chain: trpB; tryptophan synthase beta chain: MspRI1_12860.
- Indole => L-Tryptophan. L-Serine + Indole <=> L-Tryptophan + H2O (R00674, EC 4.2.1.20). Catalysed by tryptophan synthase alpha chain: trpA; tryptophan synthase beta chain: trpB; tryptophan synthase beta chain: MspRI1_12860.

Modules complete in this genome:
- Shikimate pathway, phosphoenolpyruvate + erythrose-4P => chorismate (M00022)
- Tryptophan biosynthesis, chorismate => tryptophan (M00023)
